Lysine degradation in Actinoplanes friuliensis DSM 7358
Subsystem of KBase model GCF_000494755.1, a genome-scale metabolic model of Actinoplanes friuliensis DSM 7358. It holds 5 reactions and 12 genes.
The model file names no subsystems; reactions are grouped by the subsystem or pathway that their identifiers have in BiGG, VMH, KEGG or MetaCyc, so a group may be only a fragment of its pathway.

1. L-lysine carboxy-lyase (cadaverine-forming), EC 4.1.1.18
   L-Lysine + H+ => CO2 + Cadaverine  (cytosol)
   Genes: AFR_RS24295

2. 6-Amino-2-oxohexanoate cyclation
   2-Oxo-6-aminocaproate => H2O + H+ + delta1-Piperideine-2-carboxylate  (cytosol)

3. L-Lysine 2,3-aminomutase, EC 5.4.3.2
   L-Lysine <=> L-beta-Lysine  (cytosol)
   Genes: AFR_RS21985

4. (3S)-3,6-Diaminohexanoate 5,6-aminomutase, EC 5.4.3.3
   L-beta-Lysine <=> (3S,5S)-3,5-Diaminocaproate  (cytosol)
   Genes: AFR_RS21965 or AFR_RS21970

5. Butanoyl-CoA:(acceptor) 2,3-oxidoreductase, EC 1.3.1.44, 1.3.8.1
   NADH + H+ + Crotonyl-CoA => NAD + Butyryl-CoA  (cytosol)
   Genes: (AFR_RS22020 and AFR_RS05635 and AFR_RS32920) or (AFR_RS39185 and AFR_RS39100 and AFR_RS28500 and AFR_RS11345 and AFR_RS22430)

Genes: AFR_RS24295, AFR_RS21985, AFR_RS22020, AFR_RS05635, AFR_RS32920, AFR_RS39185, AFR_RS39100, AFR_RS28500, AFR_RS11345, AFR_RS22430, AFR_RS21965, AFR_RS21970